One subsystem of KBase model GCF_000092225.1, a genome-scale metabolic model of Tsukamurella paurometabola DSM 20162: 15 reactions and 9 genes.
The model file names no subsystems; reactions are grouped by the subsystem or pathway that their identifiers have in BiGG, VMH, KEGG or MetaCyc, so a group may be only a fragment of its pathway.

1. L-Tyrosine:2-oxoglutarate aminotransferase, EC 2.6.1.1, 2.6.1.5, 2.6.1.57
   2-Oxoglutarate + L-Tyrosine <=> L-Glutamate + p-hydroxyphenylpyruvate  (cytosol)
   Genes: (TPAU_RS04950 and TPAU_RS04140 and TPAU_RS19950) or (TPAU_RS20385 and TPAU_RS10135)

2. S-adenosyl-L-methionine:3-(all-trans-octaprenyl)benzene-1,2-diol 2-O-methyltransferase, EC 2.1.1.222
   S-Adenosyl-L-methionine + 2-Octaprenyl-6-hydroxyphenol => S-Adenosyl-homocysteine + H+ + 2-Octaprenyl-6-methoxyphenol  (cytosol)

3. chorismate pyruvate-lyase (4-hydroxybenzoate-forming), EC 4.1.3.40
   Chorismate => Pyruvate + 4-Hydroxybenzoate  (cytosol)

4. all-trans-octaprenyl-diphosphate:4-hydroxybenzoate 3-octaprenyltransferase, EC 2.5.1.-, 2.5.1.39
   4-Hydroxybenzoate + Farnesylfarnesylgeraniol => PPi + H+ + 3-Octaprenyl-4-hydroxybenzoate  (cytosol)

5. 3-octaprenyl-4-hydroxybenzoate carboxy-lyase, EC 4.1.1.-
   H+ + 3-Octaprenyl-4-hydroxybenzoate => CO2 + 2-Octaprenylphenol  (cytosol)

6. Chorismate hydroxymutase, EC 5.4.4.2, 5.4.99.6
   Chorismate => Isochorismate  (cytosol)

7. 2-succinyl-5-enolpyruvyl-6-hydroxy-3-cyclohexene-1-carboxylate synthase, EC 2.2.1.9
   2-Oxoglutarate + H+ + Isochorismate => CO2 + 2-Succinyl-5-enolpyruvyl-6-hydroxy-3-cyclohexene-1-carboxylate  (cytosol)
   Genes: TPAU_RS03580

8. 2-succinyl-6-hydroxy-2,4-cyclohexadiene-1-carboxylate synthase, EC 4.2.99.20
   2-Succinyl-5-enolpyruvyl-6-hydroxy-3-cyclohexene-1-carboxylate => Pyruvate + SHCHC  (cytosol)

9. (1R,6R)-6-hydroxy-2-succinylcyclohexa-2,4-diene-1-carboxylate hydrolyase (2-succinylbenzoate-forming), EC 4.2.1.113
   SHCHC => H2O + Succinylbenzoate  (cytosol)
   Genes: TPAU_RS03540

10. O-Succinylbenzoate:CoA ligase (AMP-forming), EC 6.2.1.26
   ATP + CoA + Succinylbenzoate => PPi + AMP + H+ + Succinylbenzoyl-CoA  (cytosol)
   Genes: TPAU_RS03460

11. O-Succinylbenzoyl-CoA 1,4-dihydroxy-2-naphthoate-lyase, EC 4.1.3.36
   Succinylbenzoyl-CoA => CoA + 1-4-Dihydroxy-2-naphthoate  (cytosol)
   Genes: TPAU_RS03525

12. 4-(2-carboxyphenyl)-4-oxobutanoyl-CoA dehydratase (cyclizing), EC 4.1.3.36
   H+ + Succinylbenzoyl-CoA => H2O + 1,4-Dihydroxy-2-naphthoyl-CoA  (cytosol)
   Genes: TPAU_RS03525

13. rxn03397_c0, EC 2.1.1.201
   S-Adenosyl-L-methionine + 2-Octaprenyl-6-methoxy-1,4-benzoquinone => S-Adenosyl-homocysteine + H+ + 2-Octaprenyl-3-methyl-6-methoxy-1,4-benzoquinone  (cytosol)

14. 2-Octaprenyl-3-methyl-6-methoxy-1,4-benzoquinone ,NADPH2:oxygen oxidoreductase, EC 1.14.13.-
   NADPH + O2 + H+ + 2-Octaprenyl-3-methyl-6-methoxy-1,4-benzoquinone => H2O + NADP + 2-Octaprenyl-3-methyl-5-hydroxy-6-methoxy-1,4-benzoquinone  (cytosol)

15. 3-demethylubiquinone-9 3-o-methyltransferase, EC 2.1.1.64
   S-Adenosyl-L-methionine + 2-Octaprenyl-3-methyl-5-hydroxy-6-methoxy-1,4-benzoquinone => S-Adenosyl-homocysteine + H+ + Ubiquinone-8  (cytosol)

Subsystem: Ubiquinone and other terpenoid-quinone biosynthesis